Arginine biosynthesis, Purine metabolism, Atrazine degradation in an organism or community that the file does not name
Subsystem of Automatically generated from KEGG database (eljungqvist/eciGEL), a genome-scale metabolic model of an organism or community that the file does not name. It holds 3 reactions and 3 genes.

1. Urea amidohydrolase (R00131_EXP_1), EC 3.5.1.5
   H2O + Urea → CO2 + 2 Ammonia  (cytosol)
   Genes: IB49_01525
   Note: Included by getKEGGModelForOrganism (using HMMs)

2. Urea amidohydrolase (R00131_EXP_2), EC 3.5.1.5
   H2O + Urea → CO2 + 2 Ammonia  (cytosol)
   Genes: IB49_01530
   Note: Included by getKEGGModelForOrganism (using HMMs)

3. Urea amidohydrolase (R00131_EXP_3), EC 3.5.1.5
   H2O + Urea → CO2 + 2 Ammonia  (cytosol)
   Genes: IB49_01535
   Note: Included by getKEGGModelForOrganism (using HMMs)